PS_prokka_gapfilled_D-Glucose (NJPBioInfoProjects/bf768_final_project_psimiae_database): Pantothenate and CoA biosynthesis
Organism: an organism or community that the file does not name
12 reactions and 2 genes.
The model file names no subsystems; reactions are grouped by the subsystem or pathway that their identifiers have in BiGG, VMH, KEGG or MetaCyc, so a group may be only a fragment of its pathway.

1. (R)-Pantoate:NADP+ 2-oxidoreductase (rxn01790_c0), EC 1.1.1.169
   NADP + Pantoate <-> NADPH + H+ + 2-Dehydropantoate  (cytosol)
   Genes: FLODKKNE_04466 and FLODKKNE_01677

2. Pantothenate amidohydrolase (rxn01792_c0), EC 3.5.1.22
   Pantoate + beta-Alanine -> PAN + H2O  (cytosol)

3. ATP:pantothenate 4'-phosphotransferase (rxn12510_c0), EC 2.7.1.33
   ATP + PAN -> 4-phosphopantothenate + H+ + ADP  (cytosol)

4. (R)-4'-Phosphopantothenate:L-cysteine ligase (rxn12512_c0), EC 6.3.2.5, 6.3.2.51
   L-Cysteine + 4-phosphopantothenate + ATP -> AMP + (R)-4'-Phosphopantothenoyl-L-cysteine + PPi + 2 H+  (cytosol)

5. N-[(R)-4'-Phosphopantothenoyl]-L-cysteine carboxy-lyase (rxn02341_c0), EC 4.1.1.36
   H+ + (R)-4'-Phosphopantothenoyl-L-cysteine -> CO2 + Phosphopantetheine  (cytosol)

6. [Acyl-carrier-protein] 4'-pantetheine-phosphohydrolase (rxn06022_c0), EC 3.1.4.14
   2 H+ + Phosphopantetheine + apo-ACP -> H2O + ACP  (cytosol)

7. Dephospho-CoA nucleotidohydrolase (rxn02176_c0), EC 3.6.1.9
   Phosphopantetheine + AMP + 2 H+ -> H2O + Dephospho-CoA  (cytosol)

8. ATP:dephospho-CoA 3'-phosphotransferase (rxn00100_c0), EC 2.7.1.24
   ATP + Dephospho-CoA -> CoA + H+ + ADP  (cytosol)

9. pyruvate:pyruvate acetaldehydetransferase (decarboxylating) (rxn00003_c0), EC 2.2.1.6
   H+ + 2 Pyruvate -> CO2 + ALCTT  (cytosol)

10. 2,3-Dihydroxy-3-methylbutanoate:NADP+ oxidoreductase (isomerizing) (rxn02186_c0), EC 1.1.1.86
   NADPH + ALCTT + H+ -> 2,3-Dihydroxy-isovalerate + NADP  (cytosol)

11. 2,3-Dihydroxy-3-methylbutanoate hydro-lyase (rxn00898_c0), EC 4.2.1.9
   2,3-Dihydroxy-isovalerate -> 3-Methyl-2-oxobutanoate + H2O  (cytosol)

12. 5,10-Methylenetetrahydrofolate:3-methyl-2-oxobutanoate hydroxymethyltransferase (rxn00912_c0), EC 2.1.2.11
   H2O + 5-10-Methylenetetrahydrofolate + 3-Methyl-2-oxobutanoate -> Tetrahydrofolate + 2-Dehydropantoate  (cytosol)